AGORA2 Enterococcus faecalis SS 7: Methionine and cysteine metabolism
Organism: Enterococcus faecalis SS 7
12 reactions and 17 genes.

1. S-adenosylhomocysteine nucleosidase reversible, EC 3.2.2.9
   S-Adenosyl-L-homocysteine + H2O ⇌ Adenine + S-Ribosyl-L-homocysteine  (cytosol)
   Genes: WO3_RS14910 and WO3_RS14910
   MetaNetX MNXR579

2. S-ribosylhomocysteine cleavage enzyme, EC 4.4.1.21
   S-Ribosyl-L-homocysteine → 4,5-dihydroxy-2,3-pentanedione + L-homocysteine  (cytosol)
   Genes: WO3_RS09060
   MetaNetX MNXR4623

3. Cystathionine Beta-Synthase, EC 4.2.1.22
   L-homocysteine + L-serine → L-cystathionine + H2O  (cytosol)
   Genes: 1169298.3.1428_5.peg or 1169298.3.270_8.peg
   Rhea 10115; KEGG R01290; MetaNetX MNXR97019

4. Cystathionine G-Lyase, EC 4.4.1.1
   L-cystathionine + H2O → 2-Oxobutanoate + L-cysteine + Ammonium  (cytosol)
   Genes: WO3_RS05000
   Rhea 14008; KEGG R01001; MetaNetX MNXR97012

5. Cysteine Desulfhydrase, EC 4.4.1.1
   L-cysteine + H2O → Hydrogen sulfide + Ammonium + Pyruvate  (cytosol)
   Genes: WO3_RS05000 or (WO3_RS15640 or WO3_RS17760)
   MetaNetX MNXR82085

6. cysteine synthase, EC 2.5.1.47
   O-Acetyl-L-serine + Hydrogen sulfide → Acetate + L-cysteine + H+  (cytosol)
   Genes: 1169298.3.1428_5.peg or 1169298.3.270_8.peg
   MetaNetX MNXR30965

7. cysteine synthase (Thiosulfate), EC 2.5.1.47
   O-Acetyl-L-serine + Reduced thioredoxin + thiosulfate(2-) ⇌ Acetate + L-cysteine + H+ + Sulfite + Oxidized thioredoxin  (cytosol)
   Genes: WO3_RS10730
   MetaNetX MNXR82091

8. L-methionine-S-oxide reductase, reversible, EC 1.8.4.13, 1.8.4.14
   L-Methionine Sulfoxide + Reduced thioredoxin ⇌ H2O + L-methionine + Oxidized thioredoxin  (cytosol)
   Genes: WO3_RS11215
   MetaNetX MNXR83306

9. Methionine Adenosyltransferase, EC 2.5.1.6
   ATP + H2O + L-methionine → S-Adenosyl-L-methionine + phosphate + Diphosphate  (cytosol)
   Genes: WO3_RS07035
   Rhea 21083; KEGG R00177; MetaNetX MNXR101407

10. cystathionine b-lyase, EC 4.4.1.8
   L-cystathionine + H2O → L-homocysteine + Ammonium + Pyruvate  (cytosol)
   Genes: 1169298.3.2828_18.peg
   MetaNetX MNXR93712

11. Serine acetyltransferase (EC 2.3.1.30)
   Acetyl-CoA + L-serine → O-Acetyl-L-serine + CoA  (cytosol)
   Genes: 1169298.3.1047_3.peg or 1169298.3.85_1.peg
   MetaNetX MNXR4808

12. L-Serine Ammonia-Lyase Ec:4.3.1.17
   L-serine → Ammonium + Pyruvate  (cytosol)
   Genes: (WO3_RS15030 or WO3_RS04225) and (WO3_RS15025 or WO3_RS04220)
   MetaNetX MNXR84190